A KEGG organism pathway
Organism: Mucilaginibacter geliditolerans (Prokaryotes > Bacteria > Bacteroidota > Mucilaginibacter)
Genes are placed on KEGG's reference pathway by orthology. The organism may not use every step.
Only part of this genome's gene assignments is listed here.

Reaction sequence 1 (genes listed for only part of it):
1. L-Methionine <=> S-Adenosyl-L-methionine. Orthophosphate + Diphosphate + S-Adenosyl-L-methionine <=> ATP + L-Methionine + H2O (R00177, EC 2.5.1.6). Catalysed by S-adenosylmethionine synthetase: metK (HDF18_15630).
2. S-Adenosyl-L-methionine <=> S-Adenosyl-L-homocysteine. Reaction R04858.
3. S-Adenosyl-L-homocysteine <=> L-Homocysteine. S-Adenosyl-L-homocysteine + H2O <=> Adenosine + L-Homocysteine (R00192, EC 3.13.2.1). Catalysed by adenosylhomocysteinase: ahcY (HDF18_19995).
4. L-Serine + L-Homocysteine <=> L-Cystathionine. L-Serine + L-Homocysteine <=> L-Cystathionine + H2O (R01290, EC 4.2.1.22). Catalysed by cystathionine beta-synthase: HDF18_00575.

Reaction sequence 2 (genes listed for only part of it):
1. Glycine + Lipoylprotein <=> [Protein]-S8-aminomethyldihydrolipoyllysine + CO2. Reaction R03425.
2. [Protein]-S8-aminomethyldihydrolipoyllysine + Tetrahydrofolate <=> Dihydrolipoylprotein + 5,10-Methylenetetrahydrofolate + Ammonia (R04125, EC 2.1.2.10). Catalysed by glycine cleavage system T protein (aminomethyltransferase): gcvT (HDF18_20130).
3. Dihydrolipoylprotein <=> Lipoylprotein. Dihydrolipoylprotein + NAD+ <=> Lipoylprotein + NADH + H+ (R03815, EC 1.8.1.4). Catalysed by dihydrolipoyl dehydrogenase: lpdA (HDF18_08640), lpdA (HDF18_23415).
4. From the substrate of step 2: Glycine + Tetrahydrofolate <=> Ammonia + 5,10-Methylenetetrahydrofolate. Glycine + Tetrahydrofolate + NAD+ <=> 5,10-Methylenetetrahydrofolate + Ammonia + CO2 + NADH + H+ (R01221, EC 1.4.1.27). Catalysed by dihydrolipoyl dehydrogenase: lpdA; glycine cleavage system T protein (aminomethyltransferase): gcvT.

Further reactions:
* Acetyl-CoA <=> Malonyl-CoA. ATP + Acetyl-CoA + HCO3- <=> ADP + Orthophosphate + Malonyl-CoA (R00742, EC 6.4.1.2). Catalysed by acetyl-CoA carboxylase, biotin carboxylase subunit: accC (HDF18_18290); acetyl-CoA carboxylase carboxyl transferase subunit beta: accD (HDF18_07240).
* Fumarate <=> (S)-Malate. (S)-Malate <=> Fumarate + H2O (R01082, EC 4.2.1.2). Catalysed by fumarate hydratase, class II: fumC (HDF18_18735).
* Succinate <=> Succinyl-CoA. ATP + Succinate + CoA <=> ADP + Orthophosphate + Succinyl-CoA (R00405, EC 6.2.1.5). Catalysed by succinyl-CoA synthetase alpha subunit: sucD (HDF18_12250); succinyl-CoA synthetase beta subunit: sucC (HDF18_06715).
* Uroporphyrinogen III <=> Coproporphyrinogen III. Uroporphyrinogen III <=> Coproporphyrinogen III + 4 CO2 (R03197, EC 4.1.1.37). Catalysed by uroporphyrinogen decarboxylase: hemE (HDF18_22150).
* L-Tyrosine <=> Iminoglycine. L-Tyrosine + S-Adenosyl-L-methionine + Reduced acceptor <=> Iminoglycine + 4-Cresol + 5'-Deoxyadenosine + L-Methionine + Acceptor (R10246, EC 4.1.99.19). Catalysed by 2-iminoacetate synthase: thiH (HDF18_02710).
* Enzyme N6-(dihydrolipoyl)lysine <=> Enzyme N6-(lipoyl)lysine. Enzyme N6-(dihydrolipoyl)lysine + NAD+ <=> Enzyme N6-(lipoyl)lysine + NADH + H+ (R07618, EC 1.8.1.4). Catalysed by dihydrolipoyl dehydrogenase: lpdA.
* L-Citrulline + L-Aspartate <=> N-(L-Arginino)succinate. ATP + L-Citrulline + L-Aspartate <=> AMP + Diphosphate + N-(L-Arginino)succinate (R01954, EC 6.3.4.5). Catalysed by argininosuccinate synthase: argG (HDF18_00910).
* Acetate <=> Acetyl-CoA. ATP + Acetate + CoA <=> AMP + Diphosphate + Acetyl-CoA (R00235, EC 6.2.1.1). Catalysed by acetyl-CoA synthetase: acs (HDF18_22485).
* L-Glutamine <=> Carbamoyl phosphate. 2 ATP + L-Glutamine + HCO3- + H2O <=> 2 ADP + Orthophosphate + L-Glutamate + Carbamoyl phosphate (R00575, EC 6.3.5.5). Catalysed by carbamoyl-phosphate synthase large subunit: carB (HDF18_15930); carbamoyl-phosphate synthase small subunit: carA (HDF18_12245).
* Urocanate <=> 4-Imidazolone-5-propanoate. 4-Imidazolone-5-propanoate <=> Urocanate + H2O (R02914, EC 4.2.1.49). Catalysed by urocanate hydratase: hutU (HDF18_22685).
* L-Threonine <=> 2-Oxobutanoate. L-Threonine <=> 2-Oxobutanoate + Ammonia (R00996, EC 4.3.1.19). Catalysed by threonine dehydratase: ilvA (HDF18_22190).
* Dehypoxanthine futalosine <=> Cyclic dehypoxanthine futalosine. Dehypoxanthine futalosine + S-Adenosyl-L-methionine <=> Cyclic dehypoxanthine futalosine + 5'-Deoxyadenosine + L-Methionine (R08588, EC 1.21.98.1). Catalysed by cyclic dehypoxanthinyl futalosine synthase: mqnC (HDF18_25690).
* D-Fructose 6-phosphate <=> D-Glucosamine 6-phosphate. L-Glutamine + D-Fructose 6-phosphate <=> L-Glutamate + D-Glucosamine 6-phosphate (R00768, EC 2.6.1.16). Catalysed by glutamine---fructose-6-phosphate transaminase (isomerizing): glmS (HDF18_16145).
* UDP-N-acetyl-alpha-D-glucosamine <=> UDP-N-acetyl-3-(1-carboxyvinyl)-D-glucosamine. Phosphoenolpyruvate + UDP-N-acetyl-alpha-D-glucosamine <=> UDP-N-acetyl-3-(1-carboxyvinyl)-D-glucosamine + Orthophosphate (R00660, EC 2.5.1.7). Catalysed by UDP-N-acetylglucosamine 1-carboxyvinyltransferase: murA (HDF18_00590).
* Iminoaspartate <=> Quinolinate. Quinolinate + 2 H2O + Orthophosphate <=> Iminoaspartate + Glycerone phosphate (R04292, EC 2.5.1.72). Catalysed by quinolinate synthase: nadA (HDF18_19040).
* L-Aspartate <=> beta-Alanine. L-Aspartate <=> beta-Alanine + CO2 (R00489, EC 4.1.1.11). Catalysed by aspartate 1-decarboxylase: panD (HDF18_16165).
* L-Serine <=> Pyruvate. L-Serine <=> Pyruvate + Ammonia (R00220, EC 4.3.1.19). Catalysed by threonine dehydratase: ilvA.
* GDP-mannose <=> GDP-4-dehydro-6-deoxy-D-mannose. GDP-mannose <=> GDP-4-dehydro-6-deoxy-D-mannose + H2O (R00888, EC 4.2.1.47). Catalysed by GDPmannose 4,6-dehydratase: gmd (HDF18_15290).
* Xanthosine 5'-phosphate <=> GMP. ATP + Xanthosine 5'-phosphate + Ammonia <=> AMP + Diphosphate + GMP (R01230, EC 6.3.5.2). Catalysed by GMP synthase (glutamine-hydrolysing): guaA (HDF18_23815).
* Xanthosine 5'-phosphate <=> GMP. ATP + Xanthosine 5'-phosphate + L-Glutamine + H2O <=> AMP + Diphosphate + GMP + L-Glutamate (R01231, EC 6.3.5.2). Catalysed by GMP synthase (glutamine-hydrolysing): guaA.
* UMP <=> UDP. ATP + UMP <=> ADP + UDP (R00158, EC 2.7.4.22). Catalysed by uridylate kinase: pyrH (HDF18_15860).
* Sulfate <=> Adenylyl sulfate. ATP + Sulfate <=> Diphosphate + Adenylyl sulfate (R00529, EC 2.7.7.4). Catalysed by sulfate adenylyltransferase subunit 2: cysD (HDF18_05770).
* UDP-alpha-D-galactose <=> UDP-glucose. UDP-glucose <=> UDP-alpha-D-galactose (R00291, EC 5.1.3.2). Catalysed by UDP-glucose 4-epimerase: galE (HDF18_13350).
* 3-Methyl-2-oxobutanoic acid + Acetyl-CoA <=> alpha-Isopropylmalate. alpha-Isopropylmalate + CoA <=> Acetyl-CoA + 3-Methyl-2-oxobutanoic acid + H2O (R01213, EC 2.3.3.13). Catalysed by 2-isopropylmalate synthase: HDF18_22195.
* Ubiquinone + NADH + H+ => Ubiquinol + NAD+. Ubiquinone + NADH + H+ + 4 H+ <=> Ubiquinol + NAD+ + 4 H+ (R11945, EC 7.1.1.2). Catalysed by NADH-quinone oxidoreductase subunit F: nuoF (HDF18_15550); NADH-quinone oxidoreductase subunit H: nuoH (HDF18_15540).
* 2-Oxoadipate <=> Glutaryl-CoA. 2-Oxoadipate + CoA + NAD+ <=> Glutaryl-CoA + CO2 + NADH + H+ (R01933, EC 1.2.1.-). Catalysed by dihydrolipoyl dehydrogenase: lpdA.
* L-Glutamate <=> L-Glutamine. L-Glutamine + H2O <=> L-Glutamate + Ammonia (R00256, EC 6.3.5.5). Catalysed by carbamoyl-phosphate synthase large subunit: carB; carbamoyl-phosphate synthase small subunit: carA.
* Glycine <=> L-2-Amino-3-oxobutanoic acid. Acetyl-CoA + Glycine <=> CoA + L-2-Amino-3-oxobutanoic acid (R00371, EC 2.3.1.29). Catalysed by glycine C-acetyltransferase: kbl (HDF18_20240).
* Acetate <=> Acetyl adenylate. ATP + Acetate <=> Diphosphate + Acetyl adenylate (R00316, EC 6.2.1.1). Catalysed by acetyl-CoA synthetase: acs.
* Acetyl adenylate <=> Acetyl-CoA. Acetyl adenylate + CoA <=> AMP + Acetyl-CoA (R00236, EC 6.2.1.1). Catalysed by acetyl-CoA synthetase: acs.
* Pyruvate <=> Acetyl-CoA. Pyruvate + CoA + NAD+ <=> Acetyl-CoA + CO2 + NADH + H+ (R00209, EC 1.2.1.104). Catalysed by dihydrolipoyl dehydrogenase: lpdA.
* 2-Oxoglutarate <=> Succinyl-CoA. 2-Oxoglutarate + CoA + NAD+ <=> Succinyl-CoA + CO2 + NADH + H+ (R08549, EC 1.2.1.105). Catalysed by dihydrolipoyl dehydrogenase: lpdA.
* Itaconate <=> Itaconyl-CoA. ATP + Itaconate + CoA <=> ADP + Orthophosphate + Itaconyl-CoA (R02404, EC 6.2.1.5). Catalysed by succinyl-CoA synthetase alpha subunit: sucD; succinyl-CoA synthetase beta subunit: sucC.
* dCTP <=> dUTP. dCTP + H2O <=> dUTP + Ammonia (R02325, EC 3.5.4.13). Catalysed by dCTP deaminase: dcd (HDF18_15000).
* L-Serine <=> L-Cysteine. L-Serine + Hydrogen sulfide <=> L-Cysteine + H2O (R00891, EC 4.2.1.22). Catalysed by cystathionine beta-synthase: HDF18_00575.
* Uroporphyrinogen I <=> Coproporphyrinogen I. Uroporphyrinogen I <=> Coproporphyrinogen I + 4 CO2 (R04972, EC 4.1.1.37). Catalysed by uroporphyrinogen decarboxylase: hemE.
* Propanoate <=> Propanoyl-CoA. ATP + Propanoate + CoA <=> AMP + Diphosphate + Propanoyl-CoA (R00925, EC 6.2.1.1). Catalysed by acetyl-CoA synthetase: acs.
* Carbamate <=> Carbamoyl phosphate. ATP + Carbamate <=> ADP + Carbamoyl phosphate (R01395, EC 6.3.5.5). Catalysed by carbamoyl-phosphate synthase large subunit: carB; carbamoyl-phosphate synthase small subunit: carA.

Other genes on the map:
* atpA (HDF18_11720): F-type H+/Na+-transporting ATPase subunit alpha [K02111; EC 7.1.2.2, 7.2.2.1]
* atpD (HDF18_22260): F-type H+/Na+-transporting ATPase subunit beta [K02112; EC 7.1.2.2, 7.2.2.1]
* atpG (HDF18_11725): F-type H+-transporting ATPase subunit gamma [K02115]

This pathway is Metabolic pathways - Mucilaginibacter geliditolerans.
KEGG pathway mgei01100
Class: Pathway map
